A KEGG organism pathway
Organism: Pseudomonas asiatica (Prokaryotes > Bacteria > other Gammaproteobacteria > Pseudomonas)
Derived from the reference map by orthology, which does not show that the pathway is active here.
Only part of this genome's gene assignments is listed here.

## Reaction sequence 1
1) Pyruvate => (S)-2-Acetolactate. (S)-2-Acetolactate + CO2 <=> 2 Pyruvate (R00226, EC 2.2.1.6). Catalysed by acetolactate synthase I/II/III large subunit: LG197_00920, LG197_18760, LG197_25585, LG197_27480, LG197_28290; acetolactate synthase I/III small subunit: ilvN (LG197_00915).
2) (S)-2-Acetolactate <=> 3-Hydroxy-3-methyl-2-oxobutanoic acid (R05071, EC 1.1.1.86). Catalysed by ketol-acid reductoisomerase: ilvC (LG197_00910).
3) 3-Hydroxy-3-methyl-2-oxobutanoic acid => (R)-2,3-Dihydroxy-3-methylbutanoate. (R)-2,3-Dihydroxy-3-methylbutanoate + NADP+ <=> 3-Hydroxy-3-methyl-2-oxobutanoic acid + NADPH + H+ (R04440, EC 1.1.1.86). Catalysed by ketol-acid reductoisomerase: ilvC.
  Alternative to steps 2-3: (S)-2-Acetolactate => (R)-2,3-Dihydroxy-3-methylbutanoate. (R)-2,3-Dihydroxy-3-methylbutanoate + NADP+ <=> (S)-2-Acetolactate + NADPH + H+ (R04439, EC 1.1.1.86). Catalysed by ketol-acid reductoisomerase: ilvC.
4) (R)-2,3-Dihydroxy-3-methylbutanoate => 3-Methyl-2-oxobutanoic acid. (R)-2,3-Dihydroxy-3-methylbutanoate <=> 3-Methyl-2-oxobutanoic acid + H2O (R04441, EC 4.2.1.9). Catalysed by dihydroxy-acid dehydratase: ilvD (LG197_03350).
5) 3-Methyl-2-oxobutanoic acid <=> L-Valine. L-Valine + 2-Oxoglutarate <=> 3-Methyl-2-oxobutanoic acid + L-Glutamate (R01214, EC 2.6.1.42). Catalysed by branched-chain amino acid aminotransferase: LG197_18405.
6) New starting compound: 2-Oxobutanoate => (S)-2-Aceto-2-hydroxybutanoate. Pyruvate + 2-Oxobutanoate <=> (S)-2-Aceto-2-hydroxybutanoate + CO2 (R08648, EC 2.2.1.6). Catalysed by acetolactate synthase I/II/III large subunit: LG197_00920, LG197_18760, LG197_25585, LG197_27480, LG197_28290; acetolactate synthase I/III small subunit: ilvN.
7) (S)-2-Aceto-2-hydroxybutanoate <=> (R)-3-Hydroxy-3-methyl-2-oxopentanoate (R05069, EC 1.1.1.86). Catalysed by ketol-acid reductoisomerase: ilvC.
8) (R)-3-Hydroxy-3-methyl-2-oxopentanoate => (R)-2,3-Dihydroxy-3-methylpentanoate. (R)-2,3-Dihydroxy-3-methylpentanoate + NADP+ <=> (R)-3-Hydroxy-3-methyl-2-oxopentanoate + NADPH + H+ (R05068, EC 1.1.1.86). Catalysed by ketol-acid reductoisomerase: ilvC.
9) (R)-2,3-Dihydroxy-3-methylpentanoate => (S)-3-Methyl-2-oxopentanoic acid. (R)-2,3-Dihydroxy-3-methylpentanoate <=> (S)-3-Methyl-2-oxopentanoic acid + H2O (R05070, EC 4.2.1.9). Catalysed by dihydroxy-acid dehydratase: ilvD.
10) (S)-3-Methyl-2-oxopentanoic acid <=> L-Isoleucine. L-Isoleucine + 2-Oxoglutarate <=> (S)-3-Methyl-2-oxopentanoic acid + L-Glutamate (R02199, EC 2.6.1.42). Catalysed by branched-chain amino acid aminotransferase: LG197_18405.

## Reaction sequence 2
1) L-Aspartate => 4-Phospho-L-aspartate. ATP + L-Aspartate <=> ADP + 4-Phospho-L-aspartate (R00480, EC 2.7.2.4). Catalysed by aspartate kinase: LG197_25850.
2) 4-Phospho-L-aspartate => L-Aspartate 4-semialdehyde. L-Aspartate 4-semialdehyde + Orthophosphate + NADP+ <=> 4-Phospho-L-aspartate + NADPH + H+ (R02291, EC 1.2.1.11). Catalysed by aspartate-semialdehyde dehydrogenase: asd (LG197_12870).
3) L-Aspartate 4-semialdehyde => (2S,4S)-4-Hydroxy-2,3,4,5-tetrahydrodipicolinate. L-Aspartate 4-semialdehyde + Pyruvate <=> (2S,4S)-4-Hydroxy-2,3,4,5-tetrahydrodipicolinate + H2O (R10147, EC 4.3.3.7). Catalysed by 4-hydroxy-tetrahydrodipicolinate synthase: LG197_13155, dapA (LG197_16180), dapA (LG197_27075).
4) (2S,4S)-4-Hydroxy-2,3,4,5-tetrahydrodipicolinate => 2,3,4,5-Tetrahydrodipicolinate. 2,3,4,5-Tetrahydrodipicolinate + NAD+ + H2O <=> (2S,4S)-4-Hydroxy-2,3,4,5-tetrahydrodipicolinate + NADH + H+ (R04198, EC 1.17.1.8). Catalysed by 4-hydroxy-tetrahydrodipicolinate reductase: dapB (LG197_01165). Alternatively: 2,3,4,5-Tetrahydrodipicolinate + NADP+ + H2O <=> (2S,4S)-4-Hydroxy-2,3,4,5-tetrahydrodipicolinate + NADPH + H+ (R04199, EC 1.17.1.8). Catalysed by 4-hydroxy-tetrahydrodipicolinate reductase: dapB.
5) 2,3,4,5-Tetrahydrodipicolinate => N-Succinyl-2-L-amino-6-oxoheptanedioate. Succinyl-CoA + 2,3,4,5-Tetrahydrodipicolinate + H2O <=> CoA + N-Succinyl-2-L-amino-6-oxoheptanedioate (R04365, EC 2.3.1.117). Catalysed by 2,3,4,5-tetrahydropyridine-2,6-dicarboxylate N-succinyltransferase: dapD (LG197_11040).
6) N-Succinyl-2-L-amino-6-oxoheptanedioate => N-Succinyl-LL-2,6-diaminoheptanedioate. N-Succinyl-LL-2,6-diaminoheptanedioate + 2-Oxoglutarate <=> N-Succinyl-2-L-amino-6-oxoheptanedioate + L-Glutamate (R04475, EC 2.6.1.17). Catalysed by acetylornithine/N-succinyldiaminopimelate aminotransferase: LG197_06995; N-succinyldiaminopimelate aminotransferase: dapC (LG197_11055).
7) N-Succinyl-LL-2,6-diaminoheptanedioate => LL-2,6-Diaminoheptanedioate. N-Succinyl-LL-2,6-diaminoheptanedioate + H2O <=> Succinate + LL-2,6-Diaminoheptanedioate (R02734, EC 3.5.1.18). Catalysed by succinyl-diaminopimelate desuccinylase: dapE (LG197_11015).
8) LL-2,6-Diaminoheptanedioate <=> meso-2,6-Diaminoheptanedioate (R02735, EC 5.1.1.7). Catalysed by diaminopimelate epimerase: dapF (LG197_03900).
9) meso-2,6-Diaminoheptanedioate => L-Lysine. meso-2,6-Diaminoheptanedioate <=> L-Lysine + CO2 (R00451, EC 4.1.1.20). Catalysed by diaminopimelate decarboxylase: lysA (LG197_03895), lysA (LG197_13220).

## Reaction sequence 3
1) 5-Phospho-alpha-D-ribose 1-diphosphate => 1-(5-Phospho-D-ribosyl)-ATP. 1-(5-Phospho-D-ribosyl)-ATP + Diphosphate <=> ATP + 5-Phospho-alpha-D-ribose 1-diphosphate (R01071, EC 2.4.2.17). Catalysed by ATP phosphoribosyltransferase: hisG (LG197_10165).
2) 1-(5-Phospho-D-ribosyl)-ATP => Phosphoribosyl-AMP. 1-(5-Phospho-D-ribosyl)-ATP + H2O <=> Phosphoribosyl-AMP + Diphosphate (R04035, EC 3.6.1.31). Catalysed by phosphoribosyl-ATP pyrophosphohydrolase: LG197_02765.
3) Phosphoribosyl-AMP => 5-(5-Phospho-D-ribosylaminoformimino)-1-(5-phosphoribosyl)-imidazole-4-carboxamide. Phosphoribosyl-AMP + H2O <=> 5-(5-Phospho-D-ribosylaminoformimino)-1-(5-phosphoribosyl)-imidazole-4-carboxamide (R04037, EC 3.5.4.19). Catalysed by phosphoribosyl-AMP cyclohydrolase: hisI (LG197_02760).
4) 5-(5-Phospho-D-ribosylaminoformimino)-1-(5-phosphoribosyl)-imidazole-4-carboxamide <=> N-(5'-Phospho-D-1'-ribulosylformimino)-5-amino-1-(5''-phospho-D-ribosyl)-4-imidazolecarboxamide (R04640, EC 5.3.1.16). Catalysed by phosphoribosylformimino-5-aminoimidazole carboxamide ribotide isomerase: hisA (LG197_06570).
5) N-(5'-Phospho-D-1'-ribulosylformimino)-5-amino-1-(5''-phospho-D-ribosyl)-4-imidazolecarboxamide => D-erythro-1-(Imidazol-4-yl)glycerol 3-phosphate. N-(5'-Phospho-D-1'-ribulosylformimino)-5-amino-1-(5''-phospho-D-ribosyl)-4-imidazolecarboxamide + L-Glutamine <=> D-erythro-1-(Imidazol-4-yl)glycerol 3-phosphate + 1-(5'-Phosphoribosyl)-5-amino-4-imidazolecarboxamide + L-Glutamate (R04558, EC 4.3.2.10). Catalysed by imidazole glycerol-phosphate synthase subunit HisF: hisF (LG197_06575); imidazole glycerol-phosphate synthase subunit HisH: hisH (LG197_06560).
6) D-erythro-1-(Imidazol-4-yl)glycerol 3-phosphate => 3-(Imidazol-4-yl)-2-oxopropyl phosphate. D-erythro-1-(Imidazol-4-yl)glycerol 3-phosphate <=> 3-(Imidazol-4-yl)-2-oxopropyl phosphate + H2O (R03457, EC 4.2.1.19). Catalysed by imidazoleglycerol-phosphate dehydratase: hisB (LG197_06555).
7) 3-(Imidazol-4-yl)-2-oxopropyl phosphate => L-Histidinol phosphate. L-Histidinol phosphate + 2-Oxoglutarate <=> 3-(Imidazol-4-yl)-2-oxopropyl phosphate + L-Glutamate (R03243, EC 2.6.1.9). Catalysed by histidinol-phosphate aminotransferase: hisC (LG197_10175).
8) L-Histidinol phosphate => L-Histidinol. L-Histidinol phosphate + H2O <=> L-Histidinol + Orthophosphate (R03013, EC 3.1.3.15). Catalysed by histidinol-phosphatase: hisN (LG197_19425); histidinol-phosphatase: LG197_03455, LG197_11710.
9) L-Histidinol => L-Histidinal. L-Histidinol + NAD+ <=> L-Histidinal + NADH + H+ (R03012, EC 1.1.1.23). Catalysed by histidinol dehydrogenase: hisD (LG197_10170).
10) L-Histidinal => L-Histidine. L-Histidinal + H2O + NAD+ <=> L-Histidine + NADH + H+ (R01163, EC 1.1.1.23). Catalysed by histidinol dehydrogenase: hisD.

## Reaction sequence 4
1) Phosphoenolpyruvate + D-Erythrose 4-phosphate => 2-Dehydro-3-deoxy-D-arabino-heptonate 7-phosphate. Phosphoenolpyruvate + D-Erythrose 4-phosphate + H2O <=> 2-Dehydro-3-deoxy-D-arabino-heptonate 7-phosphate + Orthophosphate (R01826, EC 2.5.1.54). Catalysed by 3-deoxy-7-phosphoheptulonate synthase: LG197_12445, LG197_14390, LG197_18730.
2) 2-Dehydro-3-deoxy-D-arabino-heptonate 7-phosphate => 3-Dehydroquinate. 2-Dehydro-3-deoxy-D-arabino-heptonate 7-phosphate <=> 3-Dehydroquinate + Orthophosphate (R03083, EC 4.2.3.4). Catalysed by 3-dehydroquinate synthase: aroB (LG197_03095).
3) 3-Dehydroquinate => 3-Dehydroshikimate. 3-Dehydroquinate <=> 3-Dehydroshikimate + H2O (R03084, EC 4.2.1.10). Catalysed by 3-dehydroquinate dehydratase II: aroQ (LG197_07990), aroQ (LG197_14825).
4) 3-Dehydroshikimate => Shikimate. Shikimate + NADP+ <=> 3-Dehydroshikimate + NADPH + H+ (R02413, EC 1.1.1.25). Catalysed by shikimate dehydrogenase: aroE (LG197_05315), aroE (LG197_16915), LG197_21765.
5) Shikimate => Shikimate 3-phosphate. ATP + Shikimate <=> ADP + Shikimate 3-phosphate (R02412, EC 2.7.1.71). Catalysed by shikimate kinase: aroK (LG197_03100).
6) Shikimate 3-phosphate => 5-O-(1-Carboxyvinyl)-3-phosphoshikimate. Phosphoenolpyruvate + Shikimate 3-phosphate <=> Orthophosphate + 5-O-(1-Carboxyvinyl)-3-phosphoshikimate (R03460, EC 2.5.1.19). Catalysed by cyclohexadieny/prephenate dehydrogenase / 3-phosphoshikimate 1-carboxyvinyltransferase: LG197_11955.
7) 5-O-(1-Carboxyvinyl)-3-phosphoshikimate => Chorismate. 5-O-(1-Carboxyvinyl)-3-phosphoshikimate <=> Chorismate + Orthophosphate (R01714, EC 4.2.3.5). Catalysed by chorismate synthase: aroC (LG197_12265).

## Reaction sequence 5
1) Chorismate => Anthranilate. Chorismate + Ammonia <=> Anthranilate + Pyruvate + H2O (R00985, EC 4.1.3.27). Catalysed by anthranilate synthase component I: trpE (LG197_07225); anthranilate synthase component II: LG197_07235. Alternatively: Chorismate + L-Glutamine <=> Anthranilate + Pyruvate + L-Glutamate (R00986, EC 4.1.3.27). Catalysed by anthranilate synthase component I: trpE; anthranilate synthase component II: LG197_07235.
2) Anthranilate => N-(5-Phospho-D-ribosyl)anthranilate. N-(5-Phospho-D-ribosyl)anthranilate + Diphosphate <=> Anthranilate + 5-Phospho-alpha-D-ribose 1-diphosphate (R01073, EC 2.4.2.18). Catalysed by anthranilate phosphoribosyltransferase: trpD (LG197_07240).
3) N-(5-Phospho-D-ribosyl)anthranilate <=> 1-(2-Carboxyphenylamino)-1-deoxy-D-ribulose 5-phosphate (R03509, EC 5.3.1.24). Catalysed by phosphoribosylanthranilate isomerase: LG197_12890.
4) 1-(2-Carboxyphenylamino)-1-deoxy-D-ribulose 5-phosphate => Indoleglycerol phosphate. 1-(2-Carboxyphenylamino)-1-deoxy-D-ribulose 5-phosphate <=> Indoleglycerol phosphate + CO2 + H2O (R03508, EC 4.1.1.48). Catalysed by indole-3-glycerol phosphate synthase: trpC (LG197_07245).
5) Indoleglycerol phosphate => L-Tryptophan. L-Serine + Indoleglycerol phosphate <=> L-Tryptophan + D-Glyceraldehyde 3-phosphate + H2O (R02722, EC 4.2.1.20). Catalysed by tryptophan synthase alpha chain: trpA (LG197_05355); tryptophan synthase beta chain: trpB (LG197_05360).

## Reaction sequence 6
1) L-Glutamate => N-Acetyl-L-glutamate. Acetyl-CoA + L-Glutamate <=> CoA + N-Acetyl-L-glutamate (R00259, EC 2.3.1.1). Catalysed by glutamate N-acetyltransferase / amino-acid N-acetyltransferase: argJ (LG197_00030); amino-acid N-acetyltransferase: argA (LG197_03675).
2) N-Acetyl-L-glutamate => N-Acetyl-L-glutamate 5-phosphate. ATP + N-Acetyl-L-glutamate <=> ADP + N-Acetyl-L-glutamate 5-phosphate (R02649, EC 2.7.2.8). Catalysed by acetylglutamate kinase: argB (LG197_04300).
3) N-Acetyl-L-glutamate 5-phosphate => N-Acetyl-L-glutamate 5-semialdehyde. N-Acetyl-L-glutamate 5-semialdehyde + Orthophosphate + NADP+ <=> N-Acetyl-L-glutamate 5-phosphate + NADPH + H+ (R03443, EC 1.2.1.38). Catalysed by N-acetyl-gamma-glutamyl-phosphate reductase: argC (LG197_07295), argC (LG197_21220).
4) N-Acetyl-L-glutamate 5-semialdehyde => N-Acetylornithine. N-Acetylornithine + 2-Oxoglutarate <=> N-Acetyl-L-glutamate 5-semialdehyde + L-Glutamate (R02283, EC 2.6.1.11). Catalysed by acetylornithine/N-succinyldiaminopimelate aminotransferase: LG197_06995.
5) N-Acetylornithine => L-Ornithine. N-Acetylornithine + H2O <=> Acetate + L-Ornithine (R00669, EC 3.5.1.16). Catalysed by acetylornithine deacetylase: argE (LG197_03680), argE (LG197_20920). Alternatively: N-Acetylornithine + L-Glutamate <=> L-Ornithine + N-Acetyl-L-glutamate (R02282, EC 2.3.1.35). Catalysed by glutamate N-acetyltransferase / amino-acid N-acetyltransferase: argJ.

## Reaction sequence 7
1) Glycerone phosphate <=> D-Glyceraldehyde 3-phosphate. D-Glyceraldehyde 3-phosphate <=> Glycerone phosphate (R01015, EC 5.3.1.1). Catalysed by triosephosphate isomerase (TIM): tpiA (LG197_01115), tpiA (LG197_22480).
2) D-Glyceraldehyde 3-phosphate <=> 3-Phospho-D-glyceroyl phosphate. D-Glyceraldehyde 3-phosphate + Orthophosphate + NAD+ <=> 3-Phospho-D-glyceroyl phosphate + NADH + H+ (R01061, EC 1.2.1.12). Catalysed by glyceraldehyde 3-phosphate dehydrogenase (phosphorylating): gap (LG197_10375), LG197_13635, gap (LG197_22520).
3) 3-Phospho-D-glyceroyl phosphate <=> 3-Phospho-D-glycerate. ATP + 3-Phospho-D-glycerate <=> ADP + 3-Phospho-D-glyceroyl phosphate (R01512, EC 2.7.2.3). Catalysed by phosphoglycerate kinase: LG197_02505, LG197_22515.
4) 3-Phospho-D-glycerate <=> 2-Phospho-D-glycerate. 2-Phospho-D-glycerate <=> 3-Phospho-D-glycerate (R01518, EC 5.4.2.12). Catalysed by 2,3-bisphosphoglycerate-independent phosphoglycerate mutase: gpmI (LG197_02980).
5) 2-Phospho-D-glycerate <=> Phosphoenolpyruvate. 2-Phospho-D-glycerate <=> Phosphoenolpyruvate + H2O (R00658, EC 4.2.1.11). Catalysed by enolase 1/2/3: eno (LG197_11170).
6) Phosphoenolpyruvate => Pyruvate. ATP + Pyruvate <=> ADP + Phosphoenolpyruvate (R00200, EC 2.7.1.40). Catalysed by pyruvate kinase: pyk (LG197_25185), pyk (LG197_28470).

## Reaction sequence 8
1) L-Aspartate => 4-Phospho-L-aspartate. Reaction R00480 (LG197_25850), as in step 1 of reaction sequence 2.
2) 4-Phospho-L-aspartate => L-Aspartate 4-semialdehyde. Reaction R02291 (asd), as in step 2 of reaction sequence 2.
3) L-Aspartate 4-semialdehyde => L-Homoserine. L-Homoserine + NAD+ <=> L-Aspartate 4-semialdehyde + NADH + H+ (R01773, EC 1.1.1.3). Catalysed by homoserine dehydrogenase: LG197_08530, LG197_10735. Alternatively: L-Homoserine + NADP+ <=> L-Aspartate 4-semialdehyde + NADPH + H+ (R01775, EC 1.1.1.3). Catalysed by homoserine dehydrogenase: LG197_08530, LG197_10735.
4) L-Homoserine => O-Phospho-L-homoserine. ATP + L-Homoserine <=> ADP + O-Phospho-L-homoserine (R01771, EC 2.7.1.39). Catalysed by homoserine kinase type II: LG197_05555.
5) O-Phospho-L-homoserine => L-Threonine. O-Phospho-L-homoserine + H2O <=> L-Threonine + Orthophosphate (R01466, EC 4.2.3.1). Catalysed by threonine synthase: LG197_08520, thrC (LG197_10740).

## Reaction sequence 9
1) D-Fructose 6-phosphate + D-Glyceraldehyde 3-phosphate <=> D-Erythrose 4-phosphate + D-Xylulose 5-phosphate (R01067, EC 2.2.1.1). Catalysed by transketolase: tkt (LG197_02515), LG197_16500, LG197_16505, tkt (LG197_22540), LG197_24080, LG197_24085.
2) D-Erythrose 4-phosphate + D-Fructose 6-phosphate <=> Sedoheptulose 7-phosphate + D-Glyceraldehyde 3-phosphate. Sedoheptulose 7-phosphate + D-Glyceraldehyde 3-phosphate <=> D-Erythrose 4-phosphate + D-Fructose 6-phosphate (R08575, EC 2.2.1.2). Catalysed by transaldolase: tal (LG197_13725).
3) Sedoheptulose 7-phosphate + D-Glyceraldehyde 3-phosphate <=> D-Ribose 5-phosphate + D-Xylulose 5-phosphate (R01641, EC 2.2.1.1). Catalysed by transketolase: tkt, LG197_16500, LG197_16505, LG197_24080, LG197_24085.
4) D-Xylulose 5-phosphate <=> D-Ribulose 5-phosphate. D-Ribulose 5-phosphate <=> D-Xylulose 5-phosphate (R01529, EC 5.1.3.1). Catalysed by ribulose-phosphate 3-epimerase: rpe (LG197_07215), rpe (LG197_22510).
5) D-Ribulose 5-phosphate <=> D-Ribose 5-phosphate. D-Ribose 5-phosphate <=> D-Ribulose 5-phosphate (R01056, EC 5.3.1.6). Catalysed by ribose 5-phosphate isomerase A: rpiA (LG197_03470).

## Reaction sequence 10
1) 3-Phospho-D-glycerate <=> 3-Phosphonooxypyruvate. 3-Phospho-D-glycerate + NAD+ <=> 3-Phosphonooxypyruvate + NADH + H+ (R01513, EC 1.1.1.95). Catalysed by D-3-phosphoglycerate dehydrogenase / 2-oxoglutarate reductase: serA (LG197_03495), LG197_13765.
2) 3-Phosphonooxypyruvate <=> O-Phospho-L-serine. O-Phospho-L-serine + 2-Oxoglutarate <=> 3-Phosphonooxypyruvate + L-Glutamate (R04173, EC 2.6.1.52). Catalysed by phosphoserine aminotransferase: serC (LG197_11945).
3) O-Phospho-L-serine => L-Serine. O-Phospho-L-serine + H2O <=> L-Serine + Orthophosphate (R00582, EC 3.1.3.3). Catalysed by phosphoserine phosphatase: serB (LG197_02235).

## Reaction sequence 11
1) Chorismate <=> Prephenate (R01715, EC 5.4.99.5). Catalysed by chorismate mutase / prephenate dehydratase: pheA (LG197_11950).
2) Prephenate => Phenylpyruvate. Prephenate <=> Phenylpyruvate + H2O + CO2 (R01373, EC 4.2.1.51). Catalysed by chorismate mutase / prephenate dehydratase: pheA.
3) Phenylpyruvate => L-Phenylalanine. L-Phenylalanine + 2-Oxoglutarate <=> Phenylpyruvate + L-Glutamate (R00694, EC 2.6.1.57, 2.6.1.9). Catalysed by histidinol-phosphate aminotransferase: hisC; aromatic-amino-acid transaminase: LG197_12760, LG197_21015.

## Reaction sequence 12
1) Chorismate => Prephenate. Reaction R01715 (pheA), as in step 1 of reaction sequence 11.
2) Prephenate => L-Arogenate. Oxaloacetate + L-Arogenate <=> L-Aspartate + Prephenate (R01731, EC 2.6.1.57). Catalysed by aromatic-amino-acid transaminase: LG197_12760, LG197_21015.
3) L-Arogenate => L-Tyrosine. L-Arogenate + NAD+ <=> L-Tyrosine + CO2 + NADH + H+ (R00732, EC 1.3.1.43). Catalysed by cyclohexadieny/prephenate dehydrogenase / 3-phosphoshikimate 1-carboxyvinyltransferase: LG197_11955.

## Reaction sequence 13
1) Oxaloacetate + Acetyl-CoA => Citrate. Citrate + CoA <=> Acetyl-CoA + H2O + Oxaloacetate (R00351, EC 2.3.3.1, 2.3.3.5). Catalysed by citrate synthase: gltA (LG197_24660); 2-methylcitrate synthase: prpC (LG197_14445).
2) Citrate => Isocitrate. Citrate <=> cis-Aconitate + H2O (R01325, EC 4.2.1.3). Catalysed by aconitate hydratase 2 / 2-methylisocitrate dehydratase: acnB (LG197_14465); aconitate hydratase A / 2-methylisocitrate dehydratase: acnA (LG197_13445). Then: Isocitrate <=> cis-Aconitate + H2O (R01900, EC 4.2.1.3). Catalysed by aconitate hydratase 2 / 2-methylisocitrate dehydratase: acnB; aconitate hydratase A / 2-methylisocitrate dehydratase: acnA. Alternatively: Citrate <=> Isocitrate (R01324, EC 4.2.1.3). Catalysed by aconitate hydratase 2 / 2-methylisocitrate dehydratase: acnB; aconitate hydratase A / 2-methylisocitrate dehydratase: acnA.
3) Isocitrate => 2-Oxoglutarate. Isocitrate + NADP+ <=> Oxalosuccinate + NADPH + H+ (R01899, EC 1.1.1.42). Catalysed by isocitrate dehydrogenase: icd (LG197_23775), LG197_23780. Then: Oxalosuccinate <=> 2-Oxoglutarate + CO2 (R00268, EC 1.1.1.42). Catalysed by isocitrate dehydrogenase: icd, LG197_23780. Alternatively: Isocitrate + NADP+ <=> 2-Oxoglutarate + CO2 + NADPH + H+ (R00267, EC 1.1.1.42). Catalysed by isocitrate dehydrogenase: icd, LG197_23780.

## Reaction sequence 14
1) L-Glutamate => L-Glutamyl 5-phosphate. ATP + L-Glutamate <=> ADP + L-Glutamyl 5-phosphate (R00239, EC 2.7.2.11). Catalysed by glutamate 5-kinase: proB (LG197_08650).
2) L-Glutamyl 5-phosphate => L-Glutamate 5-semialdehyde. L-Glutamate 5-semialdehyde + Orthophosphate + NADP+ <=> L-Glutamyl 5-phosphate + NADPH + H+ (R03313, EC 1.2.1.41). Catalysed by glutamate-5-semialdehyde dehydrogenase: LG197_01735.
3) L-Glutamate 5-semialdehyde => (S)-1-Pyrroline-5-carboxylate. L-Glutamate 5-semialdehyde <=> (S)-1-Pyrroline-5-carboxylate + H2O (R03314). Non-enzymatic.
4) (S)-1-Pyrroline-5-carboxylate => L-Proline. L-Proline + NADP+ <=> (S)-1-Pyrroline-5-carboxylate + NADPH + H+ (R01251, EC 1.5.1.2). Catalysed by pyrroline-5-carboxylate reductase: proC (LG197_03180).

## Reaction sequence 15
1) Carbamoyl phosphate + L-Ornithine => L-Citrulline. Carbamoyl phosphate + L-Ornithine <=> Orthophosphate + L-Citrulline (R01398, EC 2.1.3.3). Catalysed by ornithine carbamoyltransferase: LG197_10330, argF (LG197_27865).
2) L-Citrulline + L-Aspartate => N-(L-Arginino)succinate. ATP + L-Citrulline + L-Aspartate <=> AMP + Diphosphate + N-(L-Arginino)succinate (R01954, EC 6.3.4.5). Catalysed by argininosuccinate synthase: LG197_27820.
3) N-(L-Arginino)succinate => L-Arginine + Fumarate. N-(L-Arginino)succinate <=> Fumarate + L-Arginine (R01086, EC 4.3.2.1). Catalysed by argininosuccinate lyase: argH (LG197_05955).

## Reaction sequence 16
1) L-Serine => O-Acetyl-L-serine. L-Serine + Acetyl-CoA <=> O-Acetyl-L-serine + CoA (R00586, EC 2.3.1.30). Catalysed by serine O-acetyltransferase: LG197_06240, cysE (LG197_09730), LG197_19535.
2) O-Acetyl-L-serine + Hydrogen sulfide => L-Cysteine. O-Acetyl-L-serine + Hydrogen sulfide <=> L-Cysteine + Acetate (R00897, EC 2.5.1.47). Catalysed by cysteine synthase: cysK (LG197_26485).

## Reaction sequence 17 (genes listed for only part of it)
1) L-Aspartate => 4-Phospho-L-aspartate. Reaction R00480 (LG197_25850), as in step 1 of reaction sequence 2.
2) 4-Phospho-L-aspartate => L-Aspartate 4-semialdehyde. Reaction R02291 (asd), as in step 2 of reaction sequence 2.
3) L-Aspartate 4-semialdehyde => L-Homoserine. Reaction R01773 (LG197_08530, LG197_10735), as in step 3 of reaction sequence 8. Alternatively: Reaction R01775 (LG197_08530, LG197_10735), as in step 3 of reaction sequence 8.
4) L-Homoserine => O-Succinyl-L-homoserine. Succinyl-CoA + L-Homoserine <=> CoA + O-Succinyl-L-homoserine (R01777, EC 2.3.1.46). Catalysed by homoserine O-acetyltransferase/O-succinyltransferase: LG197_03190.
5) O-Succinyl-L-homoserine => L-Cystathionine. O-Succinyl-L-homoserine + L-Cysteine <=> L-Cystathionine + Succinate (R03260, EC 2.5.1.48). Catalysed by cystathionine gamma-synthase: LG197_08505.
6) From the product of step 3: L-Homoserine => O-Phospho-L-homoserine. Reaction R01771 (LG197_05555), as in step 4 of reaction sequence 8.
7) O-Phospho-L-homoserine => L-Cystathionine. Reaction R13363.
8) L-Cystathionine => L-Homocysteine. Reaction R01286.
9) L-Homocysteine => L-Methionine. 5-Methyltetrahydrofolate + L-Homocysteine <=> Tetrahydrofolate + L-Methionine (R00946, EC 2.1.1.13). Catalysed by 5-methyltetrahydrofolate--homocysteine methyltransferase: metH (LG197_14660). Alternatively: 5-Methyltetrahydropteroyltri-L-glutamate + L-Homocysteine <=> Tetrahydropteroyltri-L-glutamate + L-Methionine (R04405, EC 2.1.1.14). Catalysed by 5-methyltetrahydropteroyltriglutamate--homocysteine methyltransferase: metE (LG197_00630).

## Reaction sequence 18
1) Chorismate => Prephenate. Reaction R01715 (pheA), as in step 1 of reaction sequence 11.
2) Prephenate => 3-(4-Hydroxyphenyl)pyruvate. Prephenate + NAD+ <=> 3-(4-Hydroxyphenyl)pyruvate + CO2 + NADH + H+ (R01728, EC 1.3.1.12). Catalysed by cyclohexadieny/prephenate dehydrogenase / 3-phosphoshikimate 1-carboxyvinyltransferase: LG197_11955.
3) 3-(4-Hydroxyphenyl)pyruvate => L-Tyrosine. L-Tyrosine + 2-Oxoglutarate <=> 3-(4-Hydroxyphenyl)pyruvate + L-Glutamate (R00734, EC 2.6.1.57, 2.6.1.9). Catalysed by histidinol-phosphate aminotransferase: hisC; aromatic-amino-acid transaminase: LG197_12760, LG197_21015.

## Reaction sequence 19 (genes listed for only part of it)
1) Pyruvate => (R)-2-Methylmalate. Reaction R07399.
2) (R)-2-Methylmalate => 2-Methylmaleate. (R)-2-Methylmalate <=> 2-Methylmaleate + H2O (R03896, EC 4.2.1.35). Catalysed by 3-isopropylmalate/(R)-2-methylmalate dehydratase large subunit: leuC (LG197_12850); 3-isopropylmalate/(R)-2-methylmalate dehydratase small subunit: leuD (LG197_12855), LG197_18965.
3) 2-Methylmaleate => D-erythro-3-Methylmalate. 2-Methylmaleate + H2O <=> D-erythro-3-Methylmalate (R03898, EC 4.2.1.35). Catalysed by 3-isopropylmalate/(R)-2-methylmalate dehydratase large subunit: leuC; 3-isopropylmalate/(R)-2-methylmalate dehydratase small subunit: leuD, LG197_18965.
4) D-erythro-3-Methylmalate => 2-Oxobutanoate. 2-Oxobutanoate + CO2 + NADH + H+ <=> D-erythro-3-Methylmalate + NAD+ (R00994, EC 1.1.1.85). Catalysed by 3-isopropylmalate dehydrogenase: leuB (LG197_12865).

## Further reactions
  N-Acetyl-L-citrulline => L-Citrulline. N-Acetyl-L-citrulline + H2O <=> Acetate + L-Citrulline (R09107, EC 3.5.1.16). Catalysed by acetylornithine deacetylase: argE.
  L-Threonine => 2-Oxobutanoate. L-Threonine <=> 2-Oxobutanoate + Ammonia (R00996, EC 4.3.1.19). Catalysed by threonine dehydratase: ilvA (LG197_03465), eutB (LG197_08805), ilvA (LG197_20195); L-serine/L-threonine ammonia-lyase: LG197_20505.
  L-Methionine => S-Adenosyl-L-methionine. Orthophosphate + Diphosphate + S-Adenosyl-L-methionine <=> ATP + L-Methionine + H2O (R00177, EC 2.5.1.6). Catalysed by S-adenosylmethionine synthetase: metK (LG197_02525).
  S-Adenosyl-L-homocysteine => S-Ribosyl-L-homocysteine. S-Adenosyl-L-homocysteine + H2O <=> S-Ribosyl-L-homocysteine + Adenine (R00194, EC 3.2.2.9). Catalysed by adenosylhomocysteine nucleosidase: LG197_19180.
  L-Cystathionine => L-Cysteine. L-Cystathionine + H2O <=> L-Cysteine + Ammonia + 2-Oxobutanoate (R01001, EC 4.4.1.1). Catalysed by cystathionine gamma-lyase: LG197_26630.
  D-Fructose 1,6-bisphosphate <=> D-Glyceraldehyde 3-phosphate. D-Fructose 1,6-bisphosphate <=> Glycerone phosphate + D-Glyceraldehyde 3-phosphate (R01068, EC 4.1.2.13). Catalysed by fructose-bisphosphate aldolase, class II: fba (LG197_02490), fba (LG197_22535).
  L-Arogenate => L-Phenylalanine. L-Arogenate <=> L-Phenylalanine + H2O + CO2 (R00691, EC 4.2.1.51). Catalysed by chorismate mutase / prephenate dehydratase: pheA.
  D-Ribose 5-phosphate => 5-Phospho-alpha-D-ribose 1-diphosphate. ATP + D-Ribose 5-phosphate <=> AMP + 5-Phospho-alpha-D-ribose 1-diphosphate (R01049, EC 2.7.6.1). Catalysed by ribose-phosphate pyrophosphokinase: LG197_09040, prs (LG197_17135).
  L-Aspartate 4-semialdehyde => L-2,4-Diaminobutanoate. L-Glutamate + L-Aspartate 4-semialdehyde <=> 2-Oxoglutarate + L-2,4-Diaminobutanoate (R06977, EC 2.6.1.76). Catalysed by diaminobutyrate-2-oxoglutarate transaminase: LG197_24780.
  Pyruvate => Oxaloacetate. ATP + Pyruvate + HCO3- <=> ADP + Orthophosphate + Oxaloacetate (R00344, EC 6.4.1.1). Catalysed by pyruvate carboxylase subunit A: LG197_04585; pyruvate carboxylase subunit B: oadA (LG197_04580).
  3-Methyl-2-oxobutanoic acid => alpha-Isopropylmalate. alpha-Isopropylmalate + CoA <=> Acetyl-CoA + 3-Methyl-2-oxobutanoic acid + H2O (R01213, EC 2.3.3.13). Catalysed by 2-isopropylmalate synthase: leuA (LG197_10455), leuA (LG197_16820).
  alpha-Isopropylmalate => (2R,3S)-3-Isopropylmalate. (2R,3S)-3-Isopropylmalate <=> alpha-Isopropylmalate (R10170, EC 4.2.1.33). Catalysed by 3-isopropylmalate/(R)-2-methylmalate dehydratase large subunit: leuC; 3-isopropylmalate/(R)-2-methylmalate dehydratase small subunit: leuD, LG197_18965.
  (2R,3S)-3-Isopropylmalate => 4-Methyl-2-oxopentanoate. (2R,3S)-3-Isopropylmalate + NAD+ <=> 4-Methyl-2-oxopentanoate + CO2 + NADH + H+ (R10052, EC 1.1.1.85). Catalysed by 3-isopropylmalate dehydrogenase: leuB.
  L-Aspartate => L-Asparagine. ATP + L-Aspartate + L-Glutamine + H2O <=> AMP + Diphosphate + L-Asparagine + L-Glutamate (R00578, EC 6.3.5.4). Catalysed by asparagine synthase (glutamine-hydrolysing): LG197_11860.
  L-Glutamate => L-Glutamine. ATP + L-Glutamate + Ammonia <=> ADP + Orthophosphate + L-Glutamine (R00253, EC 6.3.1.2). Catalysed by glutamine synthetase: glnA (LG197_02935), LG197_03660, LG197_03670, LG197_04345, LG197_16275, LG197_19475, glnT (LG197_21375), LG197_26305.
  L-Glutamine => L-Glutamate. 2 L-Glutamate + NADP+ <=> L-Glutamine + 2-Oxoglutarate + NADPH + H+ (R00114, EC 1.4.1.13). Catalysed by glutamate synthase (NADPH) large chain: gltB (LG197_03085); glutamate synthase (NADPH) small chain: LG197_03080.
  L-Threonine <=> Glycine. L-Threonine <=> Glycine + Acetaldehyde (R00751, EC 4.1.2.48). Catalysed by threonine aldolase: LG197_06720.
  Glycine <=> L-Serine. 5,10-Methylenetetrahydrofolate + Glycine + H2O <=> Tetrahydrofolate + L-Serine (R00945, EC 2.1.2.1). Catalysed by glycine hydroxymethyltransferase: LG197_06725, LG197_08550.
  L-Serine => Pyruvate. L-Serine <=> Pyruvate + Ammonia (R00220, EC 4.3.1.17, 4.3.1.19). Catalysed by L-serine dehydratase: LG197_06595, LG197_10275, LG197_19495; threonine dehydratase: ilvA, eutB; L-serine/L-threonine ammonia-lyase: LG197_20505.
  2-Oxoglutarate <=> L-Glutamate. L-Alanine + 2-Oxoglutarate <=> Pyruvate + L-Glutamate (R00258, EC 2.6.1.2). Catalysed by alanine-synthesizing transaminase: LG197_12475.
  (S)-1-Pyrroline-5-carboxylate => L-Proline. L-Proline + NAD+ <=> (S)-1-Pyrroline-5-carboxylate + NADH + H+ (R01248, EC 1.5.1.2). Catalysed by pyrroline-5-carboxylate reductase: proC.
  O-Phospho-L-serine => L-Cysteine. O-Phospho-L-serine + Hydrogen sulfide <=> L-Cysteine + Orthophosphate (R07274, EC 2.5.1.47). Catalysed by cysteine synthase: cysK.
  L-Phenylalanine => L-Tyrosine. Tetrahydrobiopterin + L-Phenylalanine + Oxygen <=> Dihydrobiopterin + L-Tyrosine + H2O (R01795, EC 1.14.16.1). Catalysed by phenylalanine-4-hydroxylase: phhA (LG197_25945).
  O-Acetyl-L-serine => S-Sulfo-L-cysteine. O-Acetyl-L-serine + Thiosulfate <=> S-Sulfo-L-cysteine + Acetate (R03132, EC 2.5.1.144). Catalysed by S-sulfo-L-cysteine synthase (O-acetyl-L-serine-dependent): cysM (LG197_11365).
  L-Histidinol => L-Histidine. L-Histidinol + 2 NAD+ + H2O <=> L-Histidine + 2 NADH + 2 H+ (R01158, EC 1.1.1.23). Catalysed by histidinol dehydrogenase: hisD.
  L-Leucine <=> 4-Methyl-2-oxopentanoate. L-Leucine + 2-Oxoglutarate <=> 4-Methyl-2-oxopentanoate + L-Glutamate (R01090, EC 2.6.1.42). Catalysed by branched-chain amino acid aminotransferase: LG197_18405.

Name of this pathway: Biosynthesis of amino acids - Pseudomonas asiatica
KEGG pathway pasi01230
Class: Pathway map

This map presents a modular architecture of the biosynthesis pathways of twenty amino acids, which may be viewed as consisting of the core part and its extensions. The core part is the KEGG module for conversion of three-carbon compounds from glyceraldehyde-3P to pyruvate, together with the pathways around serine and glycine. This KEGG module is the most conserved one in the KEGG MODULE database and is found in almost all the completely sequenced genomes. The extensions are the pathways containing the reaction modules RM001, RM033, RM032, and RM002 for biosynthesis of branched-chain amino acids (left) and basic amino acids (bottom), and the pathways for biosynthesis of histidine and aromatic amino acids (top right). It is interesting to note that the so-called essential amino acids that cannot be synthesized in human and other organisms generally appear in these extensions. Furthermore, the bottom extension of basic amino acids appears to be most divergent containing multiple pathways for lysine biosynthesis and multiple gene sets for arginine biosynthesis.

## Modules complete in this genome
  Valine/isoleucine biosynthesis, pyruvate => valine / 2-oxobutanoate => isoleucine (M00019)
  Serine biosynthesis, glycerate-3P => serine (M00020)
  Cysteine biosynthesis, serine => cysteine (M00021)
  Shikimate pathway, phosphoenolpyruvate + erythrose-4P => chorismate (M00022)
  Tryptophan biosynthesis, chorismate => tryptophan (M00023)
  Phenylalanine biosynthesis, chorismate => phenylpyruvate => phenylalanine (M00024)
  Histidine biosynthesis, PRPP => histidine (M00026)
  Ornithine biosynthesis, glutamate => ornithine (M00028)
  Tyrosine biosynthesis, chorismate => arogenate => tyrosine (M00040)
  Citrate cycle, first carbon oxidation, oxaloacetate => 2-oxoglutarate (M00010)
  Glycolysis, core module involving three-carbon compounds (M00002)
  PRPP biosynthesis, ribose-5P => PRPP (M00005)
  Pentose phosphate pathway, non-oxidative phase, fructose-6P => ribose-5P (M00007)
  Proline biosynthesis, glutamate => proline (M00015)
  Lysine biosynthesis, succinyl-DAP pathway, aspartate => lysine (M00016)
  Threonine biosynthesis, aspartate => homoserine => threonine (M00018)
  Isoleucine biosynthesis, threonine => 2-oxobutanoate => isoleucine (M00570)
  Leucine biosynthesis, 2-oxoisovalerate => 2-oxoisocaproate (M00432)
  Arginine biosynthesis, ornithine => arginine (M00844)
